model_spneumoniaeR6 (BioSystemsUM/biomeneco): Pyruvate metabolism
Organism: an organism or community that the file does not name
16 reactions and 18 genes.

1. AMP+Phosphoenolpyruvate+Orthophosphate=>ATP+Pyruvate+H2O, EC 2.7.9.2
   AMP + Phosphoenolpyruvate + Orthophosphate → H2O + Pyruvate + ATP  (inlasmic)
   Genes: spr0704

2. Pyruvate+Thiamindiphosphate=>2-(alpha-Hydroxyethyl)thiaminediphosphate+CO2, EC 1.2.4.1, 2.2.1.6, 4.1.1.1
   Thiamin diphosphate + Pyruvate → 2-(alpha-Hydroxyethyl)thiamine diphosphate + CO2  (inlasmic)
   Genes: ilvH or ilvB

3. 2-(alpha-Hydroxyethyl)thiaminediphosphate+EnzymeN6-(lipoyl)lysine=>[Dihydrolipoyllysine-residueacetyltransferase]S-acetyldihydrolipoyllysine+Thiamindiphosphate, EC 1.2.4.1
   2-(alpha-Hydroxyethyl)thiamine diphosphate + Enzyme N6-(lipoyl)lysine → Thiamin diphosphate + [Dihydrolipoyllysine-residue acetyltransferase] S-acetyldihydrolipoyllysine  (inlasmic)

4. Acetyl-CoA+EnzymeN6-(dihydrolipoyl)lysine<=>CoA+[Dihydrolipoyllysine-residueacetyltransferase]S-acetyldihydrolipoyllysine, EC 2.3.1.12
   Enzyme N6-(dihydrolipoyl)lysine + Acetyl-CoA ⇌ CoA + [Dihydrolipoyllysine-residue acetyltransferase] S-acetyldihydrolipoyllysine  (inlasmic)
   Genes: acoC

5. Pyruvate+Orthophosphate+Oxygen=>Acetylphosphate+Hydrogenperoxide+CO2, EC 1.2.3.3
   Oxygen + Pyruvate + Orthophosphate → Acetyl phosphate + Hydrogen peroxide + CO2  (inlasmic)
   Genes: spxB

6. ATP+Acetate<=>ADP+Acetylphosphate, EC 2.7.2.1
   ATP + Acetate ⇌ Acetyl phosphate + ADP  (inlasmic)
   Genes: ackA

7. Acetylphosphate+H2O=>Acetate+Orthophosphate, EC 3.6.1.7
   H2O + Acetyl phosphate → Orthophosphate + Acetate  (inlasmic)
   Genes: acyP

8. CoA+Acetylphosphate<=>Acetyl-CoA+Orthophosphate, EC 2.3.1.8
   CoA + Acetyl phosphate ⇌ Acetyl-CoA + Orthophosphate  (inlasmic)
   Genes: pta

9. 2Acetyl-CoA=>CoA+Acetoacetyl-CoA, EC 2.3.1.9
   2 Acetyl-CoA → CoA + Acetoacetyl-CoA  (inlasmic)

10. ATP+Acetyl-CoA+HCO3-+H+=>ADP+Orthophosphate+Malonyl-CoA, EC 6.4.1.2
   H+ + Acetyl-CoA + ATP + HCO3- → Orthophosphate + ADP + Malonyl-CoA  (inlasmic)
   Genes: accD and accA and spr0388

11. CoA+Pyruvate=>Acetyl-CoA+Formate, EC 2.3.1.54
   CoA + Pyruvate → Formate + Acetyl-CoA  (inlasmic)
   Genes: pflF or pfl

12. Pyruvate+NADH+H+=>(S)-Lactate+NAD+, EC 1.1.1.27
   NADH + H+ + Pyruvate → (S)-Lactate + NAD+  (inlasmic)
   Genes: ldh

13. (S)-lactate+oxygen=>pyruvate+hydrogenperoxide, EC 1.13.12.4
   Oxygen + (S)-Lactate → Pyruvate + Hydrogen peroxide  (inlasmic)
   Genes: lctO

14. H2O+Phosphoenolpyruvate+CO2=>Orthophosphate+Oxaloacetate, EC 4.1.1.31
   H2O + Phosphoenolpyruvate + CO2 → Oxaloacetate + Orthophosphate  (inlasmic)
   Genes: ppc

15. ADP+Phosphoenolpyruvate=>ATP+Pyruvate, EC 2.7.1.40
   Phosphoenolpyruvate + ADP → Pyruvate + ATP  (inlasmic)
   Genes: pykF

16. EnzymeN6-(dihydrolipoyl)lysine+NAD+<=>EnzymeN6-(lipoyl)lysine+NADH+H+, EC 1.8.1.4
   Enzyme N6-(dihydrolipoyl)lysine + NAD+ ⇌ NADH + H+ + Enzyme N6-(lipoyl)lysine  (inlasmic)
   Genes: acoL

Genes: ackA, acyP, spr0704, ppc, ilvH, ilvB, acoC, pykF, pta, accD, accA, spr0388, lctO, spxB, pflF, pfl, ldh, acoL